Holdemania_filiformis_VPI_J1_31B_1_DSM_12042 (opencobra/cobratoolbox): Valine, leucine, and isoleucine metabolism
Organism: Holdemania filiformis
7 reactions and 2 genes.

reaction | equation | compartment | EC | gene rule | PMID
MMSAD1: methylmalonate-semialdehyde dehydrogenase | 2-methyl-3-oxopropanoate + CoA + NAD+ -> CO2 + NADH + Propanoyl-CoA | cytosol | 1.2.1.27 | 545696.5.peg.3240 | -
MMSAD3: methylmalonate-semialdehyde dehydrogenase (malonic semialdehyde) | CoA + 3-oxopropanoate + NAD+ -> Acetyl-CoA + CO2 + NADH | cytosol | 1.2.1, 1.2.1.18, 1.2.1.27 | 545696.5.peg.3240 | -
OMCDC: 2-Oxo-4-methyl-3-carboxypentanoate decarboxylation | 3-Carboxy-4-methyl-2-oxopentanoate + H+ -> 4-methyl-2-oxopentanoate + CO2 | cytosol | 1.1.1.85 | - | -
ACHBPL: (S)-2-Aceto-2-hydroxybutanoate pyruvate-lyase (carboxylating) | 2-Oxobutanoate + Hydroxy ethyl Thiamin diphosphate <-> (S)-2-Aceto-2-hydroxybutanoate + Thiamine diphosphate | cytosol | - | 545696.5.peg.2293 | -
ACLS_a: pyruvatethiamin diphosphate acetaldehydetransferase | H+ + pyruvate + Thiamine diphosphate -> CO2 + Hydroxy ethyl Thiamin diphosphate | cytosol | - | 545696.5.peg.2293 | -
ACLS_b: 2-Acetolactate pyruvate-lyase (carboxylating) | (S)-2-Acetolactate + Thiamine diphosphate <-> Hydroxy ethyl Thiamin diphosphate + pyruvate | cytosol | 2.2.1.6 | 545696.5.peg.2293 | -
LPAMS: Lipoamide synthase | S-Acetyldihydrolipoamide + Thiamine diphosphate -> Hydroxy ethyl Thiamin diphosphate + lipoamide | cytosol | - | - | -